One subsystem of AGORA2 Staphylococcus epidermidis M0881, a genome-scale metabolic model of Staphylococcus epidermidis M0881, version 2.01: 18 reactions and 4 genes.

reaction | equation | compartment | EC | gene rule | PMID
Hydrolysis of L-alanyl-L-aspartate | L-alanyl-L-aspartate + H2O <=> L-alanine + L-aspartate | cytosol | 3.4.11.23 | (map [WP_002457092.1] or B467_RS05800) or B467_RS10250 or B467_RS07480 | -
Hydrolysis of L-alanyl-L-glutamine | L-alanyl-L-glutamine + H2O <=> L-alanine + L-glutamine | cytosol | 3.4.11.23 | (B467_RS05800 or map [WP_002457092.1]) or B467_RS10250 or B467_RS07480 | -
Hydrolysis of L-alanyl-L-glutamate | L-alanyl-L-glutamate + H2O <=> L-alanine + L-glutamate | cytosol | 3.4.11.23 | (map [WP_002457092.1] or B467_RS05800) or B467_RS10250 or B467_RS07480 | -
Hydrolysis of L-alanylglycine | L-alanylglycine + H2O <=> L-alanine + Glycine | cytosol | 3.4.11.23 | (map [WP_002457092.1] or B467_RS05800) or B467_RS10250 or B467_RS07480 | -
Hydrolysis of L-alanyl-L-histidine | L-alanyl-L-histidine + H2O <=> L-alanine + L-histidine | cytosol | 3.4.11.23 | (map [WP_002457092.1] or B467_RS05800) or B467_RS10250 or B467_RS07480 | -
Hydrolysis of L-alanyl-L-leucine | L-alanyl-L-leucine + H2O <=> L-alanine + L-leucine | cytosol | 3.4.11.23 | (B467_RS05800 or map [WP_002457092.1]) or B467_RS10250 or B467_RS07480 | -
Hydrolysis of L-alanyl-L-threonine | L-alanyl-L-threonine + H2O <=> L-alanine + L-threonine | cytosol | 3.4.11.23 | (B467_RS05800 or map [WP_002457092.1]) or B467_RS10250 or B467_RS07480 | -
Hydrolysis of L-methionyl-L-alanine | H2O + L-methionyl-L-alanine <=> L-alanine + L-methionine | cytosol | 3.4.11.23 | (B467_RS05800 or map [WP_002457092.1]) or B467_RS10250 or B467_RS07480 | -
Hydrolysis of Glycyl-L-methionine | Glycyl-L-methionine + H2O <=> Glycine + L-methionine | cytosol | 3.4.11.23 | (map [WP_002457092.1] or B467_RS05800) or B467_RS10250 or B467_RS07480 | -
Hydrolysis of Glycyl-L-asparagine | Glycyl-L-asparagine + H2O <=> L-asparagine + Glycine | cytosol | 3.4.11.23 | (B467_RS05800 or map [WP_002457092.1]) or B467_RS10250 or B467_RS07480 | -
Hydrolysis of Glycyl-L-aspartate | Glycyl-L-aspartate + H2O <=> L-aspartate + Glycine | cytosol | 3.4.11.23 | (B467_RS05800 or map [WP_002457092.1]) or B467_RS10250 or B467_RS07480 | -
Hydrolysis of Glycyl-L-glutamine | Glycyl-L-glutamine + H2O <=> L-glutamine + Glycine | cytosol | 3.4.11.23 | (B467_RS05800 or map [WP_002457092.1]) or B467_RS10250 or B467_RS07480 | -
Hydrolysis of Glycyl-L-glutamate | Glycyl-L-glutamate + H2O <=> L-glutamate + Glycine | cytosol | 3.4.11.23 | (map [WP_002457092.1] or B467_RS05800) or B467_RS10250 or B467_RS07480 | -
Hydrolysis of Glycylleucine | Glycylleucine + H2O <=> Glycine + L-leucine | cytosol | 3.4.11.2 | (B467_RS05800 or map [WP_002457092.1]) or B467_RS10250 or B467_RS07480 | -
Hydrolysis of Glycylphenylalanine | Glycylphenylalanine + H2O <=> Glycine + L-phenylalanine | cytosol | 3.4.11.2 | (map [WP_002457092.1] or B467_RS05800) or B467_RS10250 or B467_RS07480 | -
Hydrolysis of Prolylglycine | Glycylproline + H2O <=> Glycine + L-proline | cytosol | 3.4.13.18 | (B467_RS05800 or map [WP_002457092.1]) or B467_RS10250 or B467_RS07480 | -
Hydrolysis of Glycyl-L-tyrosine | Glycyl-L-tyrosine + H2O <=> Glycine + L-tyrosine | cytosol | 3.4.11.23 | (map [WP_002457092.1] or B467_RS05800) or B467_RS10250 or B467_RS07480 | -
Gly-Cys aminopeptidase | Gly-Cys + H2O => L-cysteine + Glycine | cytosol | - | (B467_RS05800 or map [WP_002457092.1]) or B467_RS10250 or B467_RS07480 | -

Genes: map, B467_RS05800, B467_RS10250, B467_RS07480

Subsystem: Peptide metabolism